AGORA 1.03 Corynebacterium ureicelerivorans: Fructose and mannose metabolism
Organism: Corynebacterium ureicelerivorans
8 reactions and 9 genes.

- ATP + L-fucose -> ADP + L-Fucose 1-phosphate + proton in the cytosol. Fucokinase (EC 2.7.1.52), encoded by g.244935.CDS.1472.
- GTP + proton + D-Mannose 1-phosphate -> GDP-alpha-D-mannose(2-) + Diphosphate in the cytosol. mannose-1-phosphate guanylyltransferase (EC 2.7.7.13), encoded by g.244935.CDS.163 or g.244935.CDS.163.
- D-Mannose 1-phosphate <-> D-Mannose 6-phosphate in the cytosol. Phosphomannomutase (EC 5.4.2.8), encoded by g.244935.CDS.528.
- D-Mannose 6-phosphate <-> D-Fructose 6-phosphate in the cytosol. Mannose-6-Phosphate Isomerase (EC 5.3.1.8), encoded by g.244935.CDS.296 or g.244935.CDS.619.
- D-glucose <-> D-Fructose in the cytosol. xylose isomerase (EC 5.3.1.5), encoded by g.244935.CDS.160.
- ATP + D-Fructose -> ADP + D-Fructose 1-phosphate + proton in the cytosol. Ketohexokinase (EC 2.7.1.3), encoded by g.244935.CDS.71.
- D-Fructose 1-phosphate <-> Dihydroxyacetone phosphate + D-Glyceraldehyde in the cytosol. D-Fructose 1-Phosphate D-Glyceraldehyde-3-Phosphate-Lyase (EC 4.1.2.13), encoded by g.244935.CDS.1896.
- ATP + D-Glyceraldehyde -> ADP + Glyceraldehyde 3-phosphate + proton in the cytosol. Triokinase (EC 2.7.1.28), encoded by g.244935.CDS.1935.

Genes: g.244935.CDS.1896, g.244935.CDS.1472, g.244935.CDS.71, g.244935.CDS.163, g.244935.CDS.296, g.244935.CDS.619, g.244935.CDS.528, g.244935.CDS.1935, g.244935.CDS.160